Cardiolipin Biosynthesis CL(10:0/12:0/i-21:0/i-21:0) (SMP0176947, PW178639)

Organism: Homo sapiens
Category: Metabolite Pathway / Metabolic

Reactions among these elements
1. Dihydroxyacetone phosphate + NADH => Glycerol 3-phosphate + NAD; enzyme: Glycerol-3-phosphate dehydrogenase [NAD(+)], cytoplasmic (GPD1)
2. Decanoyl-CoA + Glycerol 3-phosphate => Coenzyme A + LysoPA(10:0/0:0); enzyme: Glycerol-3-phosphate acyltransferase (GPAM), glycerol-3-phosphate acyltransferase
3. LysoPA(10:0/0:0) + Lauroyl-CoA => Coenzyme A + PA(10:0/12:0); enzyme: 1-Acyl-sn-glycerol-3-phosphate acyltransferase epsilon

Proteins
Glycerol-3-phosphate dehydrogenase [NAD(+)], cytoplasmic (GPD1, P21695); 1-Acyl-sn-glycerol-3-phosphate acyltransferase epsilon (AGPAT5, Q9NUQ2); Phosphatidate cytidylyltransferase 2 (CDS2, O95674); CDP-diacylglycerol--glycerol-3-phosphate 3-phosphatidyltransferase, mitochondrial (PGS1, Q32NB8); Phosphatidylglycerophosphatase and protein-tyrosine phosphatase 1 (PTPMT1, Q8WUK0); Cardiolipin synthase (CRLS1, Q9UJA2); Glycerol-3-phosphate acyltransferase

Genes in the diagram
GPAM

Metabolites
CDP-DG(10:0/12:0); CDP-DG(i-21:0/i-21:0); Coenzyme A; Cytidine monophosphate; Cytidine triphosphate; Decanoyl-CoA; Dihydroxyacetone phosphate; Glycerol 3-phosphate; Hydrogen Ion; Lauroyl-CoA; LysoPA(10:0/0:0); NAD; NADH; PA(10:0/12:0); PG(16:0/16:0); PGP(10:0/12:0); Phosphate; Pyrophosphate; Water

Summary
Cardiolipin (CL) is an important component of the inner mitochondrial membrane where it constitutes about 20% of the total lipid composition. It is essential for the optimal function of numerous enzymes that are involved in mitochondrial energy metabolism (Wikipedia). Cardiolipin biosynthesis occurs mainly in the mitochondria, but there also exists an alternative synthesis route for CDP-diacylglycerol that takes place in the endoplasmic reticulum. This second route may supplement this pathway. All membrane-localized enzymes are coloured dark green in the image. First, dihydroxyacetone phosphate (or glycerone phosphate) from glycolysis is used by the cytosolic enzyme glycerol-3-phosphate dehydrogenase [NAD(+)] to synthesize sn-glycerol 3-phosphate. Second, the mitochondrial outer membrane enzyme glycerol-3-phosphate acyltransferase esterifies an acyl-group to the sn-1 position of sn-glycerol 3-phosphate to form 1-acyl-sn-glycerol 3-phosphate (lysophosphatidic acid or LPA). Third, the enzyme 1-acyl-sn-glycerol-3-phosphate acyltransferase converts LPA into phosphatidic acid (PA or 1,2-diacyl-sn-glycerol 3-phosphate) by esterifying an acyl-group to the sn-2 position of the glycerol backbone. PA is then transferred to the inner mitochondrial membrane to continue cardiolipin synthesis. Fourth, magnesium-dependent phosphatidate cytidylyltransferase catalyzes the conversion of PA into CDP-diacylglycerol. Fifth, CDP-diacylglycerol--glycerol-3-phosphate 3-phosphatidyltransferase synthesizes phosphatidylglycerophosphate (PGP). Sixth, phosphatidylglycerophosphatase and protein-tyrosine phosphatase dephosphorylates PGP to form phosphatidylglycerol (PG). Last, cardiolipin synthase catalyzes the synthesis of cardiolipin by transferring a phosphatidyl group from a second CDP-diacylglycerol to PG. It requires a divalent metal cation cofactor.

References
PMID 16678169, PMID 21173190, PMID 22409430, PMID 18238778, PMID 16460752, PMID 24549054, PMID 7772607, PMID 14702039, PMID 17974005